Roseburia_intestinalis_L1_82_kbase_refined (hzauzqy/Exogenous-Nutrients), a genome-scale metabolic model of Roseburia intestinalis: subsystems with one or two reactions

1. Aspartate 1-Decarboxylase, EC 4.1.1.11, 4.1.1.15
   L-aspartate + proton => beta-alanine + Carbon dioxide  (cytosol)
   Genes: Roseburia_intestinalis_L1-82.fna_assembly.RAST.CDS.18
Subsystem: Beta-alanine metabolism

1. 4-carboxymuconolactone decarboxylase, EC 4.1.1.44
   2-Carboxy-2,5-dihydro-5-oxofuran-2-acetate + proton => 5-Oxo-4,5-dihydrofuran-2-acetate + Carbon dioxide  (cytosol)
   Genes: Roseburia_intestinalis_L1-82.fna_assembly.RAST.CDS.3103
Subsystem: Benzoate degradation

1. Glucose-1-Phosphate Thymidylyltransferase, EC 2.7.7.24
   dTTP + D-Glucose 1-phosphate + proton => dTDP-glucose(2-) + Diphosphate  (cytosol)
   Genes: Roseburia_intestinalis_L1-82.fna_assembly.RAST.CDS.783
2. DTDPglucose 4, 6-Dehydratase, EC 4.2.1.46
   dTDP-glucose(2-) => dTDP-4-dehydro-6-deoxy-alpha-D-glucose(2-) + Water  (cytosol)
   Genes: Roseburia_intestinalis_L1-82.fna_assembly.RAST.CDS.782 or Roseburia_intestinalis_L1-82.fna_assembly.RAST.CDS.818
Subsystem: Nucleotide sugar metabolism

1. Glucosyltransferase IV, reversible
   hydrogenphosphate + Sucrose <=> D-Fructose + D-Glucose 1-phosphate  (cytosol)
   Genes: Roseburia_intestinalis_L1-82.fna_assembly.RAST.CDS.4176
2. dTDP-4-dehydrorhamnose reductase, reversible
   dTDP-4-dehydro-6-deoxy-L-mannose(2-) + proton + Nicotinamide adenine dinucleotide phosphate - reduced <=> dTDP-L-rhamnose + Nicotinamide adenine dinucleotide phosphate  (cytosol)
   Genes: Roseburia_intestinalis_L1-82.fna_assembly.RAST.CDS.780
Subsystem: Lipopolysaccharide biosynthesis

1. NADH:hydroxylamine oxidoreductase
   Water + Nicotinamide adenine dinucleotide + Ammonium <=> 2 proton + Hydroxylamine + Nicotinamide adenine dinucleotide - reduced  (cytosol)
   Genes: Roseburia_intestinalis_L1-82.fna_assembly.RAST.CDS.1224 or Roseburia_intestinalis_L1-82.fna_assembly.RAST.CDS.899
Subsystem: Nitrogen metabolism

1. Isopentenyl-Diphosphate D-Isomerase, EC 5.3.3.2
   Isopentenyl diphosphate <=> Dimethylallyl diphosphate  (cytosol)
   Genes: Roseburia_intestinalis_L1-82.fna_assembly.RAST.CDS.1572
Subsystem: Squalene and cholesterol synthesis

1. Inorganic Diphosphatase, EC 3.6.1.1
   Water + Diphosphate => proton + 2 hydrogenphosphate  (cytosol)
   Genes: Roseburia_intestinalis_L1-82.fna_assembly.RAST.CDS.2826
Subsystem: Oxidative phosphorylation

1. NADPH protein-disulfide oxidoreductase
   Nicotinamide adenine dinucleotide phosphate + Protein dithiol <=> proton + Nicotinamide adenine dinucleotide phosphate - reduced + Protein disulfide  (cytosol)
   Genes: Roseburia_intestinalis_L1-82.fna_assembly.RAST.CDS.3360
Subsystem: Others

1. Selenophosphate Synthase, EC 2.7.9.3
   ATP + Water + Selenide => AMP + hydrogenphosphate + Selenophosphate  (cytosol)
   Genes: Roseburia_intestinalis_L1-82.fna_assembly.RAST.CDS.408
Subsystem: Selenoamino acid metabolism

1. ATP:Pantothenate 4-Phosphotransferase, EC 2.7.1.33
   N-[(R)-pantothenoyl]-L-cysteinate + ATP <=> N-((R)-4-Phosphopantothenoyl)-L-cysteine + ADP + proton  (cytosol)
   Genes: Roseburia_intestinalis_L1-82.fna_assembly.RAST.CDS.4020
Subsystem: CoA catabolism

1. bio1
   0.0071953 10-Formyltetrahydrofolate + 0.0071953 2-Demethylmenaquinone 8 + 0.0071953 5-Methyltetrahydrofolate + 0.0071953 acyl carrier protein + 0.0030956 Peptidoglycan polymer (n subunits) + 0.0071953 Adenosylcobalamin + 0.26756 L-alanine + 0.0071953 S-Adenosyl-L-methionine + 0.1934 L-arginine + 0.14833 L-asparagine + 0.14833 L-aspartate + 41.2914 ATP + 0.0071953 Biotin + 0.0071953 calcium(2+) + 0.0071953 Chloride + 0.025117 cardiolipin (tetraoctadecanoyl, n-C18:0) + 0.0071953 Coenzyme A + 0.0071953 Co2+ + 0.026124 CTP + 0.0071953 Cu2+ + 0.056954 L-cysteine + 0.0154 dATP + 0.011476 dCTP + 0.011476 dGTP + DNA replication + 0.0154 dTTP + 0.0071953 Flavin adenine dinucleotide oxidized + 0.0071953 Fe2+ + 0.0071953 Fe3+ + 0.0071953 FMN + 0.261 L-glutamine + 0.261 L-glutamate + 0.40933 Glycine + 0.0030956 glycerol teichoic acid (n=45), linked, unsubstituted + 0.0030956 glycerol teichoic acid (n=45), linked, D-ala substituted + 0.0030956 glycerol teichoic acid (n=45), linked, glucose substituted + 0.0071953 Reduced glutathione + 0.042403 GTP + 41.257 proton + 0.081948 L-histidine + 0.27043 L-isoleucine + 0.0071953 potassium + 0.34746 L-leucine + 0.3237 L-lysine + 0.1135 L-methionine + 0.0071953 magnesium + 0.0071953 Mn2+ + 0.0071953 Menaquinone 8 + 0.0071953 Nicotinamide adenine dinucleotide + 0.0071953 Nicotinamide adenine dinucleotide phosphate + 0.025117 phosphatidylethanolamine (dioctadecanoyl, n-C18:0) + 0.025117 Phosphatidylglycerol (dioctadecanoyl, n-C18:0) + 0.17619 L-phenylalanine + 0.0071953 Protoheme + 0.16103 L-proline + Protein biosynthesis + 0.0071953 Putrescine + 0.0071953 Pyridoxal 5-phosphate + 0.0071953 Ubiquinone-8 + 0.0071953 Riboflavin + RNA transcription + 0.21675 L-serine + 0.0071953 Siroheme + 0.0071953 sulfate + 0.0071953 Spermidine + 0.0030956 Stearoyllipoteichoic acid (n=24), linked, unsubstituted + 0.0030956 Stearoyllipoteichoic acid (n=24), linked, N-acetyl-D-glucosamine + 0.0030956 Stearoyllipoteichoic acid (n=24), linked, D-alanine substituted + 0.0030956 Stearoyllipoteichoic acid (n=24), linked, glucose substituted + 0.0030956 minor teichoic acid (acetylgalactosamine glucose phosphate, n=30) + 0.001806 teichuronic acid (GlcA + GalNac, 45 repeating unit) + 0.0071953 5,6,7,8-Tetrahydrofolate + 0.0071953 Thiamine diphosphate + 0.18684 L-threonine + 0.054496 L-tryptophan + 0.11104 L-tyrosine + 0.0071953 UDP-N-acetyl-alpha-D-glucosamine(2-) + 0.0030956 Undecaprenyl diphosphate + 0.001806 UDP-D-glucuronate + 0.028225 UTP + 0.30772 L-valine + 0.0071953 Zinc => 0.012382 Peptidoglycan polymer (n-1 subunits) + 41.257 ADP + 0.0071953 apoprotein + Produced biomass + 0.0071953 Cobinamide + 0.0071953 5,6-Dimethylbenzimidazole + 45.354 Water + 41.2498 hydrogenphosphate + 0.1849 Diphosphate  (cytosol)
Subsystem: G